Lreu_ra_te (Lactobacillus_reuteri_MM41A_GEM): Membrane bioenergetics
Organism: Model Exported from COBRA Toolbox
3 reactions and 8 genes.
The model file names no subsystems; reactions are grouped by the subsystem or pathway that their identifiers have in BiGG, VMH, KEGG or MetaCyc, so a group may be only a fragment of its pathway.

1. NADH dehydrogenase Menaquinone 7 no proton
   H+ + NADH + Menaquinone 7 => NAD+ + Menaquinol 7  (cytosol)
   Genes: MBLCLPDI_00559
   Note: Included by getModelFromHomology

2. Menaquinol oxidase  71 protons
   2 H+ + Menaquinol 7 + 0.5 O2 => H2O + 2 H+ + Menaquinone 7  (cytosol)
   Genes: MBLCLPDI_00557 and MBLCLPDI_00556 and MBLCLPDI_00555 and MBLCLPDI_00558
   Note: Included by getModelFromHomology Closed in the default model.

3. L lactate dehydrogenase  2 Hydroxybutanoic acid, EC 1.1.1.27
   NAD+ + 2 Hydroxybutyrate <=> 2-Oxobutanoate + H+ + NADH  (cytosol)
   Genes: MBLCLPDI_00803 or MBLCLPDI_00993 or MBLCLPDI_01407
   Note: Included by getModelFromHomology

Genes: MBLCLPDI_00559, MBLCLPDI_00557, MBLCLPDI_00556, MBLCLPDI_00555, MBLCLPDI_00558, MBLCLPDI_00803, MBLCLPDI_00993, MBLCLPDI_01407